A KEGG organism pathway
Organism: Blattabacterium cuenoti (Prokaryotes > Bacteria > Bacteroidota > Blattabacterium)
Derived from the reference map by orthology, which does not show that the pathway is active here.

## Reaction sequence 1 (genes listed for only part of it)
1) Acetyl-CoA => Malonyl-CoA. ATP + Acetyl-CoA + HCO3- <=> ADP + Orthophosphate + Malonyl-CoA (R00742, EC 6.4.1.2). Catalysed by acetyl-CoA carboxylase, biotin carboxylase subunit: accC (BPAA_120); acetyl-CoA carboxylase carboxyl transferase subunit alpha: accA (BPAA_480); acetyl-CoA carboxylase carboxyl transferase subunit beta: accD (BPAA_166); acetyl-CoA carboxylase biotin carboxyl carrier protein: accB (BPAA_121).
2) Malonyl-CoA => Malonyl-[acyl-carrier protein]. Malonyl-CoA + Acyl-carrier protein <=> CoA + Malonyl-[acyl-carrier protein] (R01626, EC 2.3.1.39). Catalysed by [acyl-carrier-protein] S-malonyltransferase: fabD (BPAA_100).
3) From the substrate of step 1: Acetyl-CoA => Acetyl-[acyl-carrier protein]. Reaction R01624. No gene is listed for this step.
4) Acetyl-[acyl-carrier protein] + Malonyl-[acyl-carrier protein] => Acetoacetyl-[acp]. Acetyl-[acyl-carrier protein] + Malonyl-[acyl-carrier protein] <=> Acetoacetyl-[acp] + CO2 + Acyl-carrier protein (R04355, EC 2.3.1.179). Catalysed by 3-oxoacyl-[acyl-carrier-protein] synthase II: fabF (BPAA_554).
* Alternative to steps 3-4: Acetyl-CoA + Malonyl-[acyl-carrier protein] => Acetoacetyl-[acp]. Acetyl-CoA + Malonyl-[acyl-carrier protein] <=> Acetoacetyl-[acp] + CoA + CO2 (R10707, EC 2.3.1.180). Catalysed by 3-oxoacyl-[acyl-carrier-protein] synthase III: fabH (BPAA_523).

## Further reactions
* Acetoacetyl-[acp] => (3R)-3-Hydroxybutanoyl-[acyl-carrier protein]. (3R)-3-Hydroxybutanoyl-[acyl-carrier protein] + NADP+ <=> Acetoacetyl-[acp] + NADPH + H+ (R04533, EC 1.1.1.100). Catalysed by 3-oxoacyl-[acyl-carrier protein] reductase: fabG (BPAA_575).
* But-2-enoyl-[acyl-carrier protein] => Butyryl-[acp]. Butyryl-[acp] + NAD+ <=> But-2-enoyl-[acyl-carrier protein] + NADH + H+ (R04429, EC 1.3.1.9). Catalysed by enoyl-[acyl-carrier protein] reductase I: fabI (BPAA_298).
* But-2-enoyl-[acyl-carrier protein] => Butyryl-[acp]. Butyryl-[acp] + NADP+ <=> But-2-enoyl-[acyl-carrier protein] + NADPH + H+ (R04430, EC 1.3.1.10). Catalysed by enoyl-[acyl-carrier protein] reductase I: fabI.
* Butyryl-[acp] + Malonyl-[acyl-carrier protein] => 3-Oxohexanoyl-[acp]. Butyryl-[acp] + Malonyl-[acyl-carrier protein] <=> 3-Oxohexanoyl-[acp] + CO2 + Acyl-carrier protein (R04952, EC 2.3.1.179). Catalysed by 3-oxoacyl-[acyl-carrier-protein] synthase II: fabF.
* 3-Oxohexanoyl-[acp] => (3R)-3-Hydroxyhexanoyl-[acyl-carrier protein]. (3R)-3-Hydroxyhexanoyl-[acyl-carrier protein] + NADP+ <=> 3-Oxohexanoyl-[acp] + NADPH + H+ (R04953, EC 1.1.1.100). Catalysed by 3-oxoacyl-[acyl-carrier protein] reductase: fabG.
* trans-Hex-2-enoyl-[acp] => Hexanoyl-[acp]. Hexanoyl-[acp] + NAD+ <=> trans-Hex-2-enoyl-[acp] + NADH + H+ (R04955, EC 1.3.1.9). Catalysed by enoyl-[acyl-carrier protein] reductase I: fabI.
* trans-Hex-2-enoyl-[acp] => Hexanoyl-[acp]. Hexanoyl-[acp] + NADP+ <=> trans-Hex-2-enoyl-[acp] + NADPH + H+ (R04956, EC 1.3.1.10). Catalysed by enoyl-[acyl-carrier protein] reductase I: fabI.
* Hexanoyl-[acp] + Malonyl-[acyl-carrier protein] => 3-Oxooctanoyl-[acp]. Hexanoyl-[acp] + Malonyl-[acyl-carrier protein] <=> 3-Oxooctanoyl-[acp] + CO2 + Acyl-carrier protein (R04957, EC 2.3.1.179). Catalysed by 3-oxoacyl-[acyl-carrier-protein] synthase II: fabF.
* 3-Oxooctanoyl-[acp] => (3R)-3-Hydroxyoctanoyl-[acyl-carrier protein]. (3R)-3-Hydroxyoctanoyl-[acyl-carrier protein] + NADP+ <=> 3-Oxooctanoyl-[acp] + NADPH + H+ (R04536, EC 1.1.1.100). Catalysed by 3-oxoacyl-[acyl-carrier protein] reductase: fabG.
* trans-Oct-2-enoyl-[acp] => Octanoyl-[acp]. Octanoyl-[acp] + NAD+ <=> trans-Oct-2-enoyl-[acp] + NADH + H+ (R04958, EC 1.3.1.9). Catalysed by enoyl-[acyl-carrier protein] reductase I: fabI.
* trans-Oct-2-enoyl-[acp] => Octanoyl-[acp]. Octanoyl-[acp] + NADP+ <=> trans-Oct-2-enoyl-[acp] + NADPH + H+ (R04959, EC 1.3.1.10). Catalysed by enoyl-[acyl-carrier protein] reductase I: fabI.
* Octanoyl-[acp] + Malonyl-[acyl-carrier protein] => 3-Oxodecanoyl-[acp]. Octanoyl-[acp] + Malonyl-[acyl-carrier protein] <=> 3-Oxodecanoyl-[acp] + CO2 + Acyl-carrier protein (R04960, EC 2.3.1.179). Catalysed by 3-oxoacyl-[acyl-carrier-protein] synthase II: fabF.
* 3-Oxodecanoyl-[acp] => (3R)-3-Hydroxydecanoyl-[acyl-carrier protein]. (3R)-3-Hydroxydecanoyl-[acyl-carrier protein] + NADP+ <=> 3-Oxodecanoyl-[acp] + NADPH (R04534, EC 1.1.1.100). Catalysed by 3-oxoacyl-[acyl-carrier protein] reductase: fabG.
* trans-Dec-2-enoyl-[acp] => Decanoyl-[acp]. Decanoyl-[acp] + NAD+ <=> trans-Dec-2-enoyl-[acp] + NADH + H+ (R04961, EC 1.3.1.9). Catalysed by enoyl-[acyl-carrier protein] reductase I: fabI.
* trans-Dec-2-enoyl-[acp] => Decanoyl-[acp]. Decanoyl-[acp] + NADP+ <=> trans-Dec-2-enoyl-[acp] + NADPH + H+ (R04962, EC 1.3.1.10). Catalysed by enoyl-[acyl-carrier protein] reductase I: fabI.
* Decanoyl-[acp] + Malonyl-[acyl-carrier protein] => 3-Oxododecanoyl-[acp]. Decanoyl-[acp] + Malonyl-[acyl-carrier protein] <=> 3-Oxododecanoyl-[acp] + CO2 + Acyl-carrier protein (R04963, EC 2.3.1.179). Catalysed by 3-oxoacyl-[acyl-carrier-protein] synthase II: fabF.
* 3-Oxododecanoyl-[acp] => (3R)-3-Hydroxydodecanoyl-[acyl-carrier protein]. (3R)-3-Hydroxydodecanoyl-[acyl-carrier protein] + NADP+ <=> 3-Oxododecanoyl-[acp] + NADPH + H+ (R04964, EC 1.1.1.100). Catalysed by 3-oxoacyl-[acyl-carrier protein] reductase: fabG.
* trans-Dodec-2-enoyl-[acp] => Dodecanoyl-[acyl-carrier protein]. Dodecanoyl-[acyl-carrier protein] + NAD+ <=> trans-Dodec-2-enoyl-[acp] + NADH + H+ (R04724, EC 1.3.1.9). Catalysed by enoyl-[acyl-carrier protein] reductase I: fabI.
* trans-Dodec-2-enoyl-[acp] => Dodecanoyl-[acyl-carrier protein]. Dodecanoyl-[acyl-carrier protein] + NADP+ <=> trans-Dodec-2-enoyl-[acp] + NADPH + H+ (R04725, EC 1.3.1.10). Catalysed by enoyl-[acyl-carrier protein] reductase I: fabI.
* Dodecanoyl-[acyl-carrier protein] + Malonyl-[acyl-carrier protein] => 3-Oxotetradecanoyl-[acp]. Dodecanoyl-[acyl-carrier protein] + Malonyl-[acyl-carrier protein] <=> 3-Oxotetradecanoyl-[acp] + CO2 + Acyl-carrier protein (R04726, EC 2.3.1.179). Catalysed by 3-oxoacyl-[acyl-carrier-protein] synthase II: fabF.
* 3-Oxotetradecanoyl-[acp] => (3R)-3-Hydroxytetradecanoyl-[acyl-carrier protein]. (3R)-3-Hydroxytetradecanoyl-[acyl-carrier protein] + NADP+ <=> 3-Oxotetradecanoyl-[acp] + NADPH + H+ (R04566, EC 1.1.1.100). Catalysed by 3-oxoacyl-[acyl-carrier protein] reductase: fabG.
* trans-Tetradec-2-enoyl-[acp] => Tetradecanoyl-[acp]. Tetradecanoyl-[acp] + NAD+ <=> trans-Tetradec-2-enoyl-[acp] + NADH + H+ (R04966, EC 1.3.1.9). Catalysed by enoyl-[acyl-carrier protein] reductase I: fabI.
* trans-Tetradec-2-enoyl-[acp] => Tetradecanoyl-[acp]. Tetradecanoyl-[acp] + NADP+ <=> trans-Tetradec-2-enoyl-[acp] + NADPH + H+ (R04967, EC 1.3.1.10). Catalysed by enoyl-[acyl-carrier protein] reductase I: fabI.
* Tetradecanoyl-[acp] + Malonyl-[acyl-carrier protein] => 3-Oxohexadecanoyl-[acp]. Tetradecanoyl-[acp] + Malonyl-[acyl-carrier protein] <=> 3-Oxohexadecanoyl-[acp] + CO2 + Acyl-carrier protein (R04968, EC 2.3.1.179). Catalysed by 3-oxoacyl-[acyl-carrier-protein] synthase II: fabF.
* 3-Oxohexadecanoyl-[acp] => (3R)-3-Hydroxypalmitoyl-[acyl-carrier protein]. (3R)-3-Hydroxypalmitoyl-[acyl-carrier protein] + NADP+ <=> 3-Oxohexadecanoyl-[acp] + NADPH + H+ (R04543, EC 1.1.1.100). Catalysed by 3-oxoacyl-[acyl-carrier protein] reductase: fabG.
* trans-Hexadec-2-enoyl-[acp] => Hexadecanoyl-[acp]. Hexadecanoyl-[acp] + NAD+ <=> trans-Hexadec-2-enoyl-[acp] + NADH + H+ (R04969, EC 1.3.1.9). Catalysed by enoyl-[acyl-carrier protein] reductase I: fabI.
* trans-Hexadec-2-enoyl-[acp] => Hexadecanoyl-[acp]. Hexadecanoyl-[acp] + NADP+ <=> trans-Hexadec-2-enoyl-[acp] + NADPH + H+ (R04970, EC 1.3.1.10). Catalysed by enoyl-[acyl-carrier protein] reductase I: fabI.
* Hexadecanoyl-[acp] => 3-Oxostearoyl-[acp]. Hexadecanoyl-[acp] + Malonyl-[acyl-carrier protein] <=> 3-Oxostearoyl-[acp] + Acyl-carrier protein + CO2 (R07762, EC 2.3.1.179). Catalysed by 3-oxoacyl-[acyl-carrier-protein] synthase II: fabF.
* 3-Oxostearoyl-[acp] => (3R)-3-Hydroxyoctadecanoyl-[acyl-carrier protein]. 3-Oxostearoyl-[acp] + NADPH + H+ <=> (3R)-3-Hydroxyoctadecanoyl-[acyl-carrier protein] + NADP+ (R07763, EC 1.1.1.100). Catalysed by 3-oxoacyl-[acyl-carrier protein] reductase: fabG.
* (2E)-Octadecenoyl-[acp] => Octadecanoyl-[acyl-carrier protein]. (2E)-Octadecenoyl-[acp] + NADH + H+ <=> Octadecanoyl-[acyl-carrier protein] + NAD+ (R07765, EC 1.3.1.9). Catalysed by enoyl-[acyl-carrier protein] reductase I: fabI.

This pathway is Fatty acid metabolism - Blattabacterium cuenoti.
KEGG pathway blp01212
Class: Pathway map

## Modules complete in this genome
* Fatty acid biosynthesis, initiation (M00082)
